AGORA2 Escherichia coli P0305260 11: Glycine, serine, alanine, and threonine metabolism
Organism: Escherichia coli P0305260 11
21 reactions and 29 genes.

1. aspartate kinase, irreversible (ASPKi)
   L-aspartate + ATP => 4-Phospho-L-aspartate + ADP  (cytosol)
   Genes: 1116085.3.4228.peg or 1116085.3.4307.peg or 1116085.3.4726.peg

2. aspartate-semialdehyde dehydrogenase (ASAD), EC 1.2.1.11
   L-Aspartate 4-semialdehyde + NADP+ + phosphate <=> 4-Phospho-L-aspartate + H+ + NADPH  (cytosol)
   Genes: 1116085.3.3696_2.peg
   MetaNetX MNXR832

3. choline dehydrogenase (CHOLD), EC 1.1.1.-, 1.1.1.1
   Choline + NAD+ => betaine aldehyde + H+ + NADH  (cytosol)
   Genes: ECP030526011_RS02050
   Rhea 33054; KEGG R08557; MetaNetX MNXR96697

4. betaine-aldehyde dehydrogenase (BETALDHx), EC 1.2.1.8
   betaine aldehyde + H2O + NAD+ => glycine betaine + 2 H+ + NADH  (cytosol)
   Genes: ECP030526011_RS02055
   Rhea 15308; KEGG R02565; MetaNetX MNXR96237

5. betaine-aldehyde dehydrogenase (BETALDHy), EC 1.2.1.8
   betaine aldehyde + H2O + NADP+ => glycine betaine + 2 H+ + NADPH  (cytosol)
   Genes: ECP030526011_RS02055
   Rhea 30070; KEGG R02566; MetaNetX MNXR96238

6. homoserine dehydrogenase (NADH) (HSDx), EC 1.1.1.3
   L-homoserine + NAD+ <=> L-Aspartate 4-semialdehyde + H+ + NADH  (cytosol)
   Genes: 1116085.3.4228_1.peg or 1116085.3.4726_1.peg
   MetaNetX MNXR3044

7. homoserine dehydrogenase (NADPH) (HSDy), EC 1.1.1.3
   L-homoserine + NADP+ <=> L-Aspartate 4-semialdehyde + H+ + NADPH  (cytosol)
   Genes: 1116085.3.4228.peg or 1116085.3.4726.peg
   MetaNetX MNXR3045

8. homoserine kinase (HSK), EC 2.7.1.39
   ATP + L-homoserine => ADP + H+ + O-phosphonato-L-homoserine(2-)  (cytosol)
   Genes: 1116085.3.4727_6.peg
   Rhea 13988; KEGG R01771; MetaNetX MNXR100737

9. Threonine Synthase (THRS), EC 4.2.3.1
   H2O + O-phosphonato-L-homoserine(2-) => phosphate + L-threonine  (cytosol)
   Genes: 1116085.3.4728.peg
   KEGG R01466; MetaNetX MNXR104846

10. Threonine aldolase (THRAi)
   L-threonine => Acetaldehyde + Glycine  (cytosol)
   Genes: 1116085.3.959.peg

11. glycine-cleavage complex (GCCa), EC 1.4.4.2
   Glycine + H+ + Lipoylprotein => S-Aminomethyldihydrolipoylprotein + CO2  (cytosol)
   Genes: ECP030526011_RS15705
   MetaNetX MNXR55549

12. glycine cleavage complex (GCCb), EC 2.1.2.10
   S-Aminomethyldihydrolipoylprotein + 5,6,7,8-Tetrahydrofolate => Dihydrolipolprotein + 5,10-Methylenetetrahydrofolate + Ammonium  (cytosol)
   Genes: ECP030526011_RS15710 and ECP030526011_RS15715
   MetaNetX MNXR82977

13. glycine-cleavage complex (GCCc), EC 1.8.1.4
   Dihydrolipolprotein + NAD+ => H+ + Lipoylprotein + NADH  (cytosol)
   Genes: ECP030526011_RS00540 or (ECP030526011_RS15710 and ECP030526011_RS15705) or (ECP030526011_RS15710 and unknown genes
   MetaNetX MNXR2572

14. Glycine Hydroxymethyltransferase, Reversible (GHMT2r), EC 2.1.2.1
   L-serine + 5,6,7,8-Tetrahydrofolate <=> Glycine + H2O + 5,10-Methylenetetrahydrofolate  (cytosol)
   Genes: 1116085.3.2733.peg
   Rhea 15484; KEGG R00945; MetaNetX MNXR100142

15. glycine C-acetyltransferase (GLYAT), EC 2.3.1.29
   Acetyl-CoA + Glycine <=> L-2-amino-3-oxobutanoic acid + CoA  (cytosol)
   Genes: 1116085.3.3223_5.peg or 1116085.3.3887_4.peg
   MetaNetX MNXR69171

16. L-threonine dehydrogenase (THRD), EC 1.1.1.103
   NAD+ + L-threonine => L-2-amino-3-oxobutanoic acid + H+ + NADH  (cytosol)
   Genes: 1116085.3.3886.peg
   MetaNetX MNXR69968

17. L-Threonine Deaminase (THRD_L), EC 4.3.1.19
   L-threonine => 2-Oxobutanoate + Ammonium  (cytosol)
   Genes: 1116085.3.3368_2.peg or 1116085.3.3369_2.peg or 1116085.3.4054_3.peg or 1116085.3.4055_3.peg
   KEGG R00996; MetaNetX MNXR104714

18. 3-Phospho-D-glycerateNAD+ 2-oxidoreductase (PGCDr), EC 1.1.1.95
   3-Phospho-D-glycerate + NAD+ <=> 3-phosphonatooxypyruvate(3-) + H+ + NADH  (cytosol)
   Genes: 1116085.3.1127.peg or 1116085.3.3133.peg
   MetaNetX MNXR4184

19. Phosphoserine Transaminase (PSERT), EC 2.6.1.52
   3-phosphonatooxypyruvate(3-) + L-glutamate => 2-Oxoglutarate + O-Phospho-L-serine  (cytosol)
   Genes: 1116085.3.999_2.peg
   Rhea 14332; KEGG R04173; MetaNetX MNXR103225

20. Phosphoserine Phosphatase (L-Serine) (PSP_L), EC 3.1.3.3
   H2O + O-Phospho-L-serine => phosphate + L-serine  (cytosol)
   Genes: 1116085.3.2742_6.peg or 1116085.3.4709_4.peg
   Rhea 21211; KEGG R00582; MetaNetX MNXR103260

21. d_Serine deaminase (SERD_D), EC 4.3.1.18
   D-serine => Ammonium + Pyruvate  (cytosol)
   Genes: ECP030526011_RS12890
   MetaNetX MNXR84189